One carbon pool by folate in Firmicutes bacterium ASF500
Subsystem of 1378168.0 (lanl/friendlyNets), a genome-scale metabolic model of Firmicutes bacterium ASF500. It holds 9 reactions and 8 genes.
The model file names no subsystems; reactions are grouped by the subsystem or pathway that their identifiers have in BiGG, VMH, KEGG or MetaCyc, so a group may be only a fragment of its pathway.

1. 5-methyltetrahydrofolate:NADP+ oxidoreductase (rxn00910_c0), EC 1.5.1.20
   5-Methyltetrahydrofolate + NADP ⇌ 5-10-Methylenetetrahydrofolate + NADPH + H+  (cytosol)
   Genes: USF26039.1

2. 5,10-methylenetetrahydrofolate:NADP+ oxidoreductase (rxn00907_c0), EC 1.5.1.5
   NADP + 5-10-Methylenetetrahydrofolate ⇌ 5-10-Methenyltetrahydrofolate + NADPH  (cytosol)
   Genes: USF25217.1

3. 5,10-Methenyltetrahydrofolate 5-hydrolase(decyclizing) (rxn01211_c0), EC 3.5.4.9
   H2O + 5-10-Methenyltetrahydrofolate ⇌ H+ + 10-Formyltetrahydrofolate  (cytosol)
   Genes: USF25217.1

4. 5-Formiminotetrahydrofolate ammonia-lyase (cyclizing) (rxn01654_c0), EC 4.3.1.4
   NH3 + 5-10-Methenyltetrahydrofolate → 5-Formiminotetrahydrofolate + 2 H+  (cytosol)
   Genes: USF26853.1

5. rxn03005 (rxn03005_c0), EC 2.1.2.2
   N-Formyl-GAR + 2 H+ + Tetrahydrofolate ⇌ GAR + H2O + 5-10-Methenyltetrahydrofolate  (cytosol)
   Genes: USF25678.1

6. 5-Formyltetrahydrofolate cyclo-ligase (ADP-forming) (rxn01653_c0), EC 6.3.3.2
   5-Formyltetrahydrofolate + ATP → ADP + Phosphate + 5-10-Methenyltetrahydrofolate  (cytosol)
   Genes: USF26197.1

7. Formate:tetrahydrofolate ligase (ADP-forming) (rxn00690_c0), EC 6.3.4.3
   Formate + Tetrahydrofolate + ATP → ADP + Phosphate + 10-Formyltetrahydrofolate  (cytosol)
   Genes: USF26028.1

8. 5,6,7,8-Tetrahydrofolate:NADP+ oxidoreductase (rxn00686_c0), EC 1.5.1.3
   NADP + Tetrahydrofolate ⇌ NADPH + H+ + Dihydrofolate  (cytosol)
   Genes: USF25428.1 or USF26585.1

9. Dihydrofolate:NADP+ oxidoreductase (rxn01602_c0), EC 1.5.1.3
   Dihydrofolate + NADP ⇌ Folate + NADPH + H+  (cytosol)
   Genes: USF25428.1 or USF26585.1